# Lysine biosynthesis - Burkholderia thailandensis MSMB121
KEGG pathway btd00300
Organism: Burkholderia thailandensis MSMB121 (Prokaryotes > Bacteria > Betaproteobacteria > Burkholderia)
Genes are placed on KEGG's reference pathway by orthology. The organism may not use every step.
Class: Metabolism > Amino acid metabolism

[Lysine biosynthesis, succinyl-DAP pathway, aspartate => lysine (module M00016, complete in this genome)]
1. L-Aspartate => 4-Phospho-L-aspartate. ATP + L-Aspartate <=> ADP + 4-Phospho-L-aspartate (R00480, EC 2.7.2.4). Catalysed by aspartate kinase: BTI_1400.
2. 4-Phospho-L-aspartate => L-Aspartate 4-semialdehyde. L-Aspartate 4-semialdehyde + Orthophosphate + NADP+ <=> 4-Phospho-L-aspartate + NADPH + H+ (R02291, EC 1.2.1.11). Catalysed by aspartate-semialdehyde dehydrogenase: asd (BTI_4215).
3. L-Aspartate 4-semialdehyde => (2S,4S)-4-Hydroxy-2,3,4,5-tetrahydrodipicolinate. L-Aspartate 4-semialdehyde + Pyruvate <=> (2S,4S)-4-Hydroxy-2,3,4,5-tetrahydrodipicolinate + H2O (R10147, EC 4.3.3.7). Catalysed by 4-hydroxy-tetrahydrodipicolinate synthase: dapA (BTI_1379), BTI_2879, dapA (BTI_3384).
4. (2S,4S)-4-Hydroxy-2,3,4,5-tetrahydrodipicolinate => 2,3,4,5-Tetrahydrodipicolinate. 2,3,4,5-Tetrahydrodipicolinate + NAD+ + H2O <=> (2S,4S)-4-Hydroxy-2,3,4,5-tetrahydrodipicolinate + NADH + H+ (R04198, EC 1.17.1.8). Catalysed by 4-hydroxy-tetrahydrodipicolinate reductase: dapB (BTI_667). Alternatively: 2,3,4,5-Tetrahydrodipicolinate + NADP+ + H2O <=> (2S,4S)-4-Hydroxy-2,3,4,5-tetrahydrodipicolinate + NADPH + H+ (R04199, EC 1.17.1.8). Catalysed by 4-hydroxy-tetrahydrodipicolinate reductase: dapB.
5. 2,3,4,5-Tetrahydrodipicolinate => N-Succinyl-2-L-amino-6-oxoheptanedioate. Succinyl-CoA + 2,3,4,5-Tetrahydrodipicolinate + H2O <=> CoA + N-Succinyl-2-L-amino-6-oxoheptanedioate (R04365, EC 2.3.1.117). Catalysed by 2,3,4,5-tetrahydropyridine-2,6-dicarboxylate N-succinyltransferase: dapD (BTI_1461).
6. N-Succinyl-2-L-amino-6-oxoheptanedioate <=> N-Succinyl-LL-2,6-diaminoheptanedioate. N-Succinyl-LL-2,6-diaminoheptanedioate + 2-Oxoglutarate <=> N-Succinyl-2-L-amino-6-oxoheptanedioate + L-Glutamate (R04475, EC 2.6.1.17). Catalysed by acetylornithine/N-succinyldiaminopimelate aminotransferase: argD (BTI_2889); N-succinyldiaminopimelate aminotransferase: dapC (BTI_1462).
7. N-Succinyl-LL-2,6-diaminoheptanedioate => LL-2,6-Diaminoheptanedioate. N-Succinyl-LL-2,6-diaminoheptanedioate + H2O <=> Succinate + LL-2,6-Diaminoheptanedioate (R02734, EC 3.5.1.18). Catalysed by succinyl-diaminopimelate desuccinylase: dapE (BTI_1459).
8. LL-2,6-Diaminoheptanedioate <=> meso-2,6-Diaminoheptanedioate (R02735, EC 5.1.1.7). Catalysed by diaminopimelate epimerase: dapF (BTI_3548), dapF (BTI_5836).
9. meso-2,6-Diaminoheptanedioate => L-Lysine. meso-2,6-Diaminoheptanedioate <=> L-Lysine + CO2 (R00451, EC 4.1.1.20). Catalysed by diaminopimelate decarboxylase: lysA (BTI_389), BTI_4428.

[Further reactions]
- 2-Oxoadipate <=> L-2-Aminoadipate. L-2-Aminoadipate + 2-Oxoglutarate <=> 2-Oxoadipate + L-Glutamate (R01939, EC 2.6.1.39). Catalysed by 2-aminoadipate transaminase: BTI_2753, BTI_3957.
- meso-2,6-Diaminoheptanedioate => UDP-N-acetylmuramoyl-L-alanyl-gamma-D-glutamyl-meso-2,6-diaminopimelate. ATP + UDP-N-acetylmuramoyl-L-alanyl-D-glutamate + meso-2,6-Diaminoheptanedioate <=> ADP + Orthophosphate + UDP-N-acetylmuramoyl-L-alanyl-gamma-D-glutamyl-meso-2,6-diaminopimelate (R02788, EC 6.3.2.13). Catalysed by UDP-N-acetylmuramoyl-L-alanyl-D-glutamate--2,6-diaminopimelate ligase: murE (BTI_576).
- UDP-N-acetylmuramoyl-L-alanyl-gamma-D-glutamyl-meso-2,6-diaminopimelate => UDP-N-acetylmuramoyl-L-alanyl-D-glutamyl-6-carboxy-L-lysyl-D-alanyl-D-alanine. ATP + UDP-N-acetylmuramoyl-L-alanyl-gamma-D-glutamyl-meso-2,6-diaminopimelate + D-Alanyl-D-alanine <=> ADP + Orthophosphate + UDP-N-acetylmuramoyl-L-alanyl-D-glutamyl-6-carboxy-L-lysyl-D-alanyl-D-alanine (R04617, EC 6.3.2.10). Catalysed by UDP-N-acetylmuramoyl-tripeptide--D-alanyl-D-alanine ligase: murF (BTI_577).
- L-Homoserine <=> L-Aspartate 4-semialdehyde. L-Homoserine + NAD+ <=> L-Aspartate 4-semialdehyde + NADH + H+ (R01773, EC 1.1.1.3). Catalysed by homoserine dehydrogenase: BTI_1686.
- L-Homoserine <=> L-Aspartate 4-semialdehyde. L-Homoserine + NADP+ <=> L-Aspartate 4-semialdehyde + NADPH + H+ (R01775, EC 1.1.1.3). Catalysed by homoserine dehydrogenase: BTI_1686.

[Modules complete in this genome]
- Lysine biosynthesis, succinyl-DAP pathway, aspartate => lysine (M00016)
